One subsystem of conversion (pg42876/Formicicum_project), a genome-scale metabolic model of Pseudomonas putida KT2440: 6 reactions and 6 genes.
The model file names no subsystems; reactions are grouped by the subsystem or pathway that their identifiers have in BiGG, VMH, KEGG or MetaCyc, so a group may be only a fragment of its pathway.

reaction | equation | compartment | EC | gene rule | PMID
ATPC10H12N5O13P3+L-Glutamate+Ammonium=>H++L-Glutamine+Phosphate+ADPC10H12N5O10P2 | ATP C10H12N5O13P3_C10H12N5O13P3 + Ammonium_H4N + L-Glutamate_C5H8NO4 → Phosphate_HO4P + ADP C10H12N5O10P2_C10H12N5O10P2 + H+_H + L-Glutamine_C5H10N2O3 | 4 | 6.3.1.2 | PP_5046 | -
H2OH2O+L-Glutamine=>L-Glutamate+Ammonium | H2O H2O_H2O + L-Glutamine_C5H10N2O3 → Ammonium_H4N + L-Glutamate_C5H8NO4 | 4 | 4.3.3.6, 1.4.7.1, 6.3.5.2, 1.4.1.13, 6.3.4.2, 6.3.5.5, 6.3.5.4, 3.5.1.2, 3.5.1.38 | PP_2453 | -
Nicotinamideadeninedinucleotidephosphate+L-Glutamate+H2OH2O<=>H++Nicotinamideadeninedinucleotidephosphate-reduced+Ammonium+2-Oxoglutarate | H2O H2O_H2O + Nicotinamide adenine dinucleotide phosphate_C21H25N7O17P3 + L-Glutamate_C5H8NO4 ⇌ Ammonium_H4N + Nicotinamide adenine dinucleotide phosphate - reduced_C21H26N7O17P3 + H+_H + 2-Oxoglutarate_C5H4O5 | 4 | 1.4.1.4, 1.4.1.13, 1.4.1.3 | PP_0675 | -
H++Nicotinamideadeninedinucleotidephosphate-reduced+2-Oxoglutarate+L-Glutamine=>Nicotinamideadeninedinucleotidephosphate+L-Glutamate | Nicotinamide adenine dinucleotide phosphate - reduced_C21H26N7O17P3 + H+_H + L-Glutamine_C5H10N2O3 + 2-Oxoglutarate_C5H4O5 → Nicotinamide adenine dinucleotide phosphate_C21H25N7O17P3 + 2 L-Glutamate_C5H8NO4 | 4 | 1.4.1.13 | PP_5075 | -
H++L-Glutamate=>CO2CO2+4-Aminobutanoate | H+_H + L-Glutamate_C5H8NO4 → CO2 CO2_CO2 + 4-Aminobutanoate_C4H9NO2 | 4 | 4.1.1.15 | PP_0567 | -
ATPC10H12N5O13P3+L-Glutamyl-tRNA(Gln)+H2OH2O+L-Glutamine=>H++L-Glutamate+L-Glutaminyl-tRNA(Gln)+Phosphate+ADPC10H12N5O10P2 | H2O H2O_H2O + ATP C10H12N5O13P3_C10H12N5O13P3 + L-Glutamyl-tRNA(Gln)_C5H7NO3R + L-Glutamine_C5H10N2O3 → Phosphate_HO4P + ADP C10H12N5O10P2_C10H12N5O10P2 + L-Glutaminyl-tRNA(Gln)_C5H9N2O2R + H+_H + L-Glutamate_C5H8NO4 | 4 | 6.3.5.7 | PP_0932 | -

Subsystem: Glutamate metabolism